Metabolic pathways - Nonlabens sp. MIC269 (part 4 of 6)
KEGG pathway nom01100
Organism: Nonlabens sp. MIC269 (Prokaryotes > Bacteria > Bacteroidota > Nonlabens)
Genes are placed on KEGG's reference pathway by orthology. The organism may not use every step.

C5 isoprenoid biosynthesis, mevalonate pathway (module M00095, partly present)
(7) Isopentenyl diphosphate <=> Dimethylallyl diphosphate (R01123, EC 5.3.3.2). Catalysed by isopentenyl-diphosphate Delta-isomerase: AAT17_09660.

UDP-MurNAc biosynthesis, Fru-6P => UDP-MurNAc (module M00995, partly present)
(1) D-Fructose 6-phosphate <=> D-Glucosamine 6-phosphate. L-Glutamine + D-Fructose 6-phosphate <=> L-Glutamate + D-Glucosamine 6-phosphate (R00768, EC 2.6.1.16). Catalysed by glutamine---fructose-6-phosphate transaminase (isomerizing): AAT17_06890.
(2) D-Glucosamine 6-phosphate <=> alpha-D-Glucosamine 1-phosphate. Reaction R02060. No gene is listed for this step.
(3) alpha-D-Glucosamine 1-phosphate <=> N-Acetyl-alpha-D-glucosamine 1-phosphate. Reaction R05332. No gene is listed for this step.
(4) N-Acetyl-alpha-D-glucosamine 1-phosphate <=> UDP-N-acetyl-alpha-D-glucosamine. Reaction R00416. No gene is listed for this step.
(5) UDP-N-acetyl-alpha-D-glucosamine <=> UDP-N-acetyl-3-(1-carboxyvinyl)-D-glucosamine. Phosphoenolpyruvate + UDP-N-acetyl-alpha-D-glucosamine <=> UDP-N-acetyl-3-(1-carboxyvinyl)-D-glucosamine + Orthophosphate (R00660, EC 2.5.1.7). Catalysed by UDP-N-acetylglucosamine 1-carboxyvinyltransferase: AAT17_12925.
(6) UDP-N-acetyl-3-(1-carboxyvinyl)-D-glucosamine <=> UDP-N-acetylmuramate. UDP-N-acetylmuramate + NAD+ <=> UDP-N-acetyl-3-(1-carboxyvinyl)-D-glucosamine + NADH + H+ (R03191, EC 1.3.1.98). Catalysed by UDP-N-acetylmuramate dehydrogenase: AAT17_04210. Alternatively: UDP-N-acetylmuramate + NADP+ <=> UDP-N-acetyl-3-(1-carboxyvinyl)-D-glucosamine + NADPH + H+ (R03192, EC 1.3.1.98). Catalysed by UDP-N-acetylmuramate dehydrogenase: AAT17_04210.

Tyrosine biosynthesis, chorismate => HPP => tyrosine (module M00025, partly present)
(1) Chorismate <=> Prephenate (R01715, EC 5.4.99.5). Catalysed by chorismate mutase: AAT17_09010.
(2) Prephenate <=> 3-(4-Hydroxyphenyl)pyruvate. Prephenate + NAD+ <=> 3-(4-Hydroxyphenyl)pyruvate + CO2 + NADH + H+ (R01728, EC 1.3.1.12). Catalysed by prephenate dehydrogenase: AAT17_09005.
(3) 3-(4-Hydroxyphenyl)pyruvate <=> L-Tyrosine. Reaction R00734 (AAT17_04205, AAT17_05270, AAT17_04350), as in step 1 of module M00044.

Methionine degradation (module M00035, partly present)
(1) L-Methionine <=> S-Adenosyl-L-methionine. Orthophosphate + Diphosphate + S-Adenosyl-L-methionine <=> ATP + L-Methionine + H2O (R00177, EC 2.5.1.6). Catalysed by S-adenosylmethionine synthetase: AAT17_05400.
(2) S-Adenosyl-L-methionine <=> S-Adenosyl-L-homocysteine. Reaction R04858. No gene is listed for this step.
(3) S-Adenosyl-L-homocysteine <=> L-Homocysteine. S-Adenosyl-L-homocysteine + H2O <=> Adenosine + L-Homocysteine (R00192, EC 3.13.2.1). Catalysed by adenosylhomocysteinase: AAT17_07775.
(4) L-Serine + L-Homocysteine <=> L-Cystathionine. L-Serine + L-Homocysteine <=> L-Cystathionine + H2O (R01290, EC 4.2.1.22). Catalysed by cystathionine beta-synthase: AAT17_00255, AAT17_09495.

C1-unit interconversion, prokaryotes (module M00140, partly present)
(1) Tetrahydrofolate <=> 5,10-Methylenetetrahydrofolate. 5,10-Methylenetetrahydrofolate + Glycine + H2O <=> Tetrahydrofolate + L-Serine (R00945, EC 2.1.2.1). Catalysed by glycine hydroxymethyltransferase: glyA (AAT17_03265).
(2) 5,10-Methylenetetrahydrofolate <=> 5,10-Methenyltetrahydrofolate. 5,10-Methylenetetrahydrofolate + NADP+ <=> 5,10-Methenyltetrahydrofolate + NADPH (R01220, EC 1.5.1.5). Catalysed by methylenetetrahydrofolate dehydrogenase (NADP+) / methenyltetrahydrofolate cyclohydrolase: AAT17_11985.
(3) 5,10-Methenyltetrahydrofolate <=> 10-Formyltetrahydrofolate. 5,10-Methenyltetrahydrofolate + H2O <=> 10-Formyltetrahydrofolate + H+ (R01655, EC 3.5.4.9). Catalysed by methylenetetrahydrofolate dehydrogenase (NADP+) / methenyltetrahydrofolate cyclohydrolase: AAT17_11985.
(4) 10-Formyltetrahydrofolate <=> Tetrahydrofolate. Reaction R00943. No gene is listed for this step.

Thiamine biosynthesis, archaea, AIR (+ NAD+) => TMP/TPP (module M00896, partly present)
(1) Glycine + NAD+ <=> ADP-5-ethyl-4-methylthiazole-2-carboxylate. Reaction R12026. No gene is listed for this step.
(2) ADP-5-ethyl-4-methylthiazole-2-carboxylate <=> 2-(2-Carboxy-4-methylthiazol-5-yl)ethyl phosphate. Reaction R10711. No gene is listed for this step.
(3) New starting compound: Aminoimidazole ribotide <=> 4-Amino-2-methyl-5-(phosphooxymethyl)pyrimidine. Reaction R03472. No gene is listed for this step.
(4) 4-Amino-2-methyl-5-(phosphooxymethyl)pyrimidine <=> 4-Amino-5-hydroxymethyl-2-methylpyrimidine diphosphate. Reaction R04509 (AAT17_11265), as in step 3 of module M00899.
(5) 4-Amino-5-hydroxymethyl-2-methylpyrimidine diphosphate + 2-(2-Carboxy-4-methylthiazol-5-yl)ethyl phosphate <=> Thiamin monophosphate. 4-Amino-5-hydroxymethyl-2-methylpyrimidine diphosphate + 2-(2-Carboxy-4-methylthiazol-5-yl)ethyl phosphate <=> Thiamin monophosphate + Diphosphate + CO2 (R10712, EC 2.5.1.3). Catalysed by thiamine-phosphate pyrophosphorylase: AAT17_11275.
(6) Thiamin monophosphate <=> Thiamin diphosphate. ATP + Thiamin monophosphate <=> ADP + Thiamin diphosphate (R00617, EC 2.7.4.16). Catalysed by thiamine-monophosphate kinase: AAT17_07050.

Propanoyl-CoA metabolism, propanoyl-CoA => succinyl-CoA (module M00741, partly present)
(1) Propanoyl-CoA <=> (S)-Methylmalonyl-CoA. Reaction R01859. No gene is listed for this step.
(2) (S)-Methylmalonyl-CoA <=> (R)-Methylmalonyl-CoA. (R)-Methylmalonyl-CoA <=> (S)-Methylmalonyl-CoA (R02765, EC 5.1.99.1). Catalysed by methylmalonyl-CoA/ethylmalonyl-CoA epimerase: AAT17_07230.
(3) (R)-Methylmalonyl-CoA <=> Succinyl-CoA (R00833, EC 5.4.99.2). Catalysed by methylmalonyl-CoA mutase: AAT17_00675, AAT17_00680.

Guanine ribonucleotide degradation, GMP => Urate (module M00959, partly present)
(1) GMP <=> Guanosine. GMP + H2O <=> Guanosine + Orthophosphate (R01227, EC 3.1.3.5). Catalysed by 5'-nucleotidase: AAT17_11755; 5'/3'-nucleotidase: AAT17_09385.
(2) Guanosine <=> Guanine. Guanosine + Orthophosphate <=> Guanine + alpha-D-Ribose 1-phosphate (R02147, EC 2.4.2.1). Catalysed by purine-nucleoside phosphorylase: AAT17_08980.
(3) Guanine <=> Xanthine. Reaction R01676. No gene is listed for this step.
(4) Xanthine <=> Urate. Reaction R02103 or R02107. No gene is listed for this step.

Lutein biosynthesis, plants, lycopene => lutein (module M01040, partly present)
(1) Lycopene <=> delta-Carotene. Reaction R06963. No gene is listed for this step.
(2) delta-Carotene <=> alpha-Carotene (R06962, EC 5.5.1.19). Catalysed by lycopene beta-cyclase: AAT17_12175.
(3) alpha-Carotene <=> Zeinoxanthin. alpha-Carotene + 2 Reduced ferredoxin + H+ + Oxygen <=> Zeinoxanthin + 2 Oxidized ferredoxin + H2O (R07530, EC 1.14.15.24). Catalysed by beta-carotene 3-hydroxylase: AAT17_12190.
(4) Zeinoxanthin <=> Lutein. Reaction R07531. No gene is listed for this step.

Further reactions
* (S)-3-Hydroxyhexadecanoyl-CoA <=> 3-Oxopalmitoyl-CoA. (S)-3-Hydroxyhexadecanoyl-CoA + NAD+ <=> 3-Oxopalmitoyl-CoA + NADH + H+ (R04737, EC 1.1.1.35). Catalysed by 3-hydroxyacyl-CoA dehydrogenase: AAT17_02550.
* 3-Oxopalmitoyl-CoA <=> Tetradecanoyl-CoA + Acetyl-CoA. Tetradecanoyl-CoA + Acetyl-CoA <=> CoA + 3-Oxopalmitoyl-CoA (R03991, EC 2.3.1.16). Catalysed by acetyl-CoA acyltransferase: AAT17_02555.
* (S)-3-Hydroxytetradecanoyl-CoA <=> 3-Oxotetradecanoyl-CoA. (S)-3-Hydroxytetradecanoyl-CoA + NAD+ <=> 3-Oxotetradecanoyl-CoA + NADH (R04739, EC 1.1.1.35). Catalysed by 3-hydroxyacyl-CoA dehydrogenase: AAT17_02550.
* 3-Oxotetradecanoyl-CoA <=> Lauroyl-CoA + Acetyl-CoA. Lauroyl-CoA + Acetyl-CoA <=> CoA + 3-Oxotetradecanoyl-CoA (R03858, EC 2.3.1.16). Catalysed by acetyl-CoA acyltransferase: AAT17_02555.
* (S)-3-Hydroxydodecanoyl-CoA <=> 3-Oxododecanoyl-CoA. (S)-3-Hydroxydodecanoyl-CoA + NAD+ <=> 3-Oxododecanoyl-CoA + NADH + H+ (R04741, EC 1.1.1.35). Catalysed by 3-hydroxyacyl-CoA dehydrogenase: AAT17_02550.
* 3-Oxododecanoyl-CoA <=> Decanoyl-CoA + Acetyl-CoA. Decanoyl-CoA + Acetyl-CoA <=> CoA + 3-Oxododecanoyl-CoA (R04742, EC 2.3.1.16). Catalysed by acetyl-CoA acyltransferase: AAT17_02555.
* (S)-Hydroxydecanoyl-CoA <=> 3-Oxodecanoyl-CoA. (S)-Hydroxydecanoyl-CoA + NAD+ <=> 3-Oxodecanoyl-CoA + NADH + H+ (R04743, EC 1.1.1.35). Catalysed by 3-hydroxyacyl-CoA dehydrogenase: AAT17_02550.
* 3-Oxodecanoyl-CoA <=> Octanoyl-CoA + Acetyl-CoA. Octanoyl-CoA + Acetyl-CoA <=> CoA + 3-Oxodecanoyl-CoA (R03778, EC 2.3.1.16). Catalysed by acetyl-CoA acyltransferase: AAT17_02555.
* (S)-3-Hydroxyoctanoyl-CoA <=> 3-Oxooctanoyl-CoA. (S)-3-Hydroxyoctanoyl-CoA + NAD+ <=> 3-Oxooctanoyl-CoA + NADH + H+ (R04745, EC 1.1.1.35). Catalysed by 3-hydroxyacyl-CoA dehydrogenase: AAT17_02550.
* 3-Oxooctanoyl-CoA <=> Hexanoyl-CoA + Acetyl-CoA. Hexanoyl-CoA + Acetyl-CoA <=> CoA + 3-Oxooctanoyl-CoA (R04747, EC 2.3.1.16). Catalysed by acetyl-CoA acyltransferase: AAT17_02555.
* (S)-Hydroxyhexanoyl-CoA <=> 3-Oxohexanoyl-CoA. (S)-Hydroxyhexanoyl-CoA + NAD+ <=> 3-Oxohexanoyl-CoA + NADH + H+ (R04748, EC 1.1.1.35). Catalysed by 3-hydroxyacyl-CoA dehydrogenase: AAT17_02550.
* 3-Oxohexanoyl-CoA <=> Butanoyl-CoA + Acetyl-CoA. Acetyl-CoA + Butanoyl-CoA <=> CoA + 3-Oxohexanoyl-CoA (R01177, EC 2.3.1.16, 2.3.1.9). Catalysed by acetyl-CoA C-acetyltransferase: AAT17_12430; acetyl-CoA acyltransferase: AAT17_02555.
* Crotonoyl-CoA <=> (S)-3-Hydroxybutanoyl-CoA. (S)-3-Hydroxybutanoyl-CoA <=> Crotonoyl-CoA + H2O (R03026, EC 4.2.1.150). Catalysed by short-chain-enoyl-CoA hydratase: AAT17_08475.
* (S)-3-Hydroxybutanoyl-CoA <=> Acetoacetyl-CoA. (S)-3-Hydroxybutanoyl-CoA + NAD+ <=> Acetoacetyl-CoA + NADH + H+ (R01975, EC 1.1.1.35). Catalysed by 3-hydroxyacyl-CoA dehydrogenase: AAT17_02550.
* 3-Oxopropanoate <=> 3-Hydroxypropanoate. 3-Hydroxypropanoate + NADP+ <=> 3-Oxopropanoate + NADPH + H+ (R09289, EC 1.1.1.-). Catalysed by 3-hydroxy acid dehydrogenase / malonic semialdehyde reductase: AAT17_07215.
* 2-Hydroxymuconate semialdehyde <=> 2-Hydroxymuconate. 2-Hydroxymuconate semialdehyde + NAD+ + H2O <=> 2-Hydroxymuconate + NADH + H+ (R02762, EC 1.2.1.85). Catalysed by aminomuconate-semialdehyde/2-hydroxymuconate-6-semialdehyde dehydrogenase: AAT17_09460.
* 2-Hydroxy-5-methyl-cis,cis-muconic semialdehyde <=> 2-Hydroxy-5-methyl-cis,cis-muconate. 2-Hydroxy-5-methyl-cis,cis-muconic semialdehyde + NAD+ + H2O <=> 2-Hydroxy-5-methyl-cis,cis-muconate + NADH + H+ (R05353, EC 1.2.1.85). Catalysed by aminomuconate-semialdehyde/2-hydroxymuconate-6-semialdehyde dehydrogenase: AAT17_09460.
* 3-Oxo-OPC8-CoA <=> OPC6-CoA. OPC6-CoA + Acetyl-CoA <=> CoA + 3-Oxo-OPC8-CoA (R07891, EC 2.3.1.16). Catalysed by acetyl-CoA acyltransferase: AAT17_02555.
* 3-Oxo-OPC6-CoA <=> OPC4-CoA. OPC4-CoA + Acetyl-CoA <=> CoA + 3-Oxo-OPC6-CoA (R07895, EC 2.3.1.16). Catalysed by acetyl-CoA acyltransferase: AAT17_02555.
* 3-Oxo-OPC4-CoA <=> (+)-7-Isojasmonic acid CoA. (+)-7-Isojasmonic acid CoA + Acetyl-CoA <=> CoA + 3-Oxo-OPC4-CoA (R07899, EC 2.3.1.16). Catalysed by acetyl-CoA acyltransferase: AAT17_02555.
* Dolichyl phosphate <=> Dolichyl beta-D-glucosyl phosphate. UDP-glucose + Dolichyl phosphate <=> UDP + Dolichyl beta-D-glucosyl phosphate (R01005, EC 2.4.1.117). Catalysed by dolichyl-phosphate beta-glucosyltransferase: AAT17_07315.
* (2S)-Ethylmalonyl-CoA <=> (2R)-Ethylmalonyl-CoA (R09979, EC 5.1.99.1). Catalysed by methylmalonyl-CoA/ethylmalonyl-CoA epimerase: AAT17_07230.
* 2-Oxoglutarate <=> L-Glutamate. L-Glutamate + NADP+ + H2O <=> 2-Oxoglutarate + Ammonia + NADPH + H+ (R00248, EC 1.4.1.4). Catalysed by glutamate dehydrogenase (NADP+): AAT17_06000.
* D-Erythrose 4-phosphate + Glycerone phosphate <=> Sedoheptulose 1,7-bisphosphate. Sedoheptulose 1,7-bisphosphate <=> Glycerone phosphate + D-Erythrose 4-phosphate (R01829, EC 4.1.2.13). Catalysed by fructose-bisphosphate aldolase, class II: AAT17_05305.
* (S)-3-Methyl-2-oxopentanoic acid <=> L-Isoleucine. L-Isoleucine + 2-Oxoglutarate <=> (S)-3-Methyl-2-oxopentanoic acid + L-Glutamate (R02199, EC 2.6.1.42). Catalysed by branched-chain amino acid aminotransferase: AAT17_00850, AAT17_01640.
* 5-Oxopentanoate <=> Glutarate. 5-Oxopentanoate + NAD+ + H2O <=> Glutarate + NADH + H+ (R02401, EC 1.2.1.20). Catalysed by succinate-semialdehyde dehydrogenase / glutarate-semialdehyde dehydrogenase: AAT17_01255.
* Glutaryl-CoA <=> Crotonoyl-CoA. Glutaryl-CoA + Electron-transferring flavoprotein <=> Crotonoyl-CoA + Reduced electron-transferring flavoprotein + CO2 (R02488, EC 1.3.8.6). Catalysed by glutaryl-CoA dehydrogenase: AAT17_05675.
* L-2-Aminoadipate 6-semialdehyde <=> L-2-Aminoadipate (R13037). Catalysed by L-aminoadipate-semialdehyde dehydrogenase: AAT17_07895.
* alpha-D-Glucose 6-phosphate <=> beta-D-Glucose 6-phosphate (R02739, EC 5.3.1.9). Catalysed by glucose-6-phosphate isomerase: pgi.
* Uridine <=> alpha-D-Ribose 1-phosphate. Uridine + Orthophosphate <=> Uracil + alpha-D-Ribose 1-phosphate (R01876, EC 2.4.2.3). Catalysed by uridine phosphorylase: AAT17_02115.
* 2-Methoxy-6-all-trans-polyprenyl-1,4-benzoquinol <=> 5-Methoxy-2-methyl-3-(all-trans-polyprenyl)benzene-1,4-diol. S-Adenosyl-L-methionine + 2-Methoxy-6-all-trans-polyprenyl-1,4-benzoquinol <=> S-Adenosyl-L-homocysteine + 5-Methoxy-2-methyl-3-(all-trans-polyprenyl)benzene-1,4-diol (R09737, EC 2.1.1.201). Catalysed by demethylmenaquinone methyltransferase / 2-methoxy-6-polyprenyl-1,4-benzoquinol methylase: AAT17_05285.
* UDP-glucose <=> UDP-glucuronate. UDP-glucose + H2O + 2 NAD+ <=> UDP-glucuronate + 2 NADH + 2 H+ (R00286, EC 1.1.1.22). Catalysed by UDPglucose 6-dehydrogenase: AAT17_01980.
* D-Glucuronate <=> L-Gulonate. L-Gulonate + NADP+ <=> D-Glucuronate + NADPH + H+ (R01481, EC 1.1.1.2). Catalysed by alcohol dehydrogenase (NADP+): AAT17_10255.
* Cob(II)yrinate a,c diamide <=> Adenosyl cobyrinate a,c diamide. 2 ATP + 2 Cob(II)yrinate a,c diamide + [Reduced NADPH---hemoprotein reductase] <=> 2 Triphosphate + 2 Adenosyl cobyrinate a,c diamide + [Oxidized NADPH---hemoprotein reductase] (R12184, EC 2.5.1.17). Catalysed by cob(I)alamin adenosyltransferase: AAT17_03415.
* 2-Hydroxy-6-ketononatrienedioate <=> 2-Hydroxy-2,4-pentadienoate. 2-Hydroxy-6-ketononatrienedioate + H2O <=> 2-Hydroxy-2,4-pentadienoate + Fumarate (R06789, EC 3.7.1.14). Catalysed by 2-hydroxy-6-oxonona-2,4-dienedioate hydrolase: AAT17_04915.
* Coproporphyrin III <=> Fe-coproporphyrin III. Fe-coproporphyrin III + 2 H+ <=> Coproporphyrin III + Fe2+ (R11329, EC 4.99.1.9). Catalysed by protoporphyrin/coproporphyrin ferrochelatase: AAT17_06515.
* Glycine <=> Iminoglycine. Glycine + Oxygen <=> Iminoglycine + Hydrogen peroxide (R07463, EC 1.4.3.19). Catalysed by glycine oxidase: AAT17_11550.
* L-Leucine <=> 4-Methyl-2-oxopentanoate. L-Leucine + 2-Oxoglutarate <=> 4-Methyl-2-oxopentanoate + L-Glutamate (R01090, EC 2.6.1.42). Catalysed by branched-chain amino acid aminotransferase: AAT17_00850, AAT17_01640.
* 4-Methyl-2-oxopentanoate + Thiamin diphosphate <=> 3-Methyl-1-hydroxybutyl-ThPP + CO2 (R07601, EC 1.2.4.4). Catalysed by 2-oxoisovalerate dehydrogenase E1 component: AAT17_01025, AAT17_10560.
* 3-Methyl-1-hydroxybutyl-ThPP + Enzyme N6-(lipoyl)lysine <=> [Dihydrolipoyllysine-residue (2-methylpropanoyl)transferase] S-(3-methylbutanoyl)dihydrolipoyllysine + Thiamin diphosphate (R07602, EC 1.2.4.4). Catalysed by 2-oxoisovalerate dehydrogenase E1 component: AAT17_01025, AAT17_10560.
* 3-Methylcrotonyl-CoA <=> 3-Methylglutaconyl-CoA. ATP + 3-Methylcrotonyl-CoA + HCO3- <=> ADP + Orthophosphate + 3-Methylglutaconyl-CoA (R04138, EC 6.4.1.4). Catalysed by 3-methylcrotonyl-CoA carboxylase beta subunit: AAT17_10545.
* (S)-3-Hydroxy-3-methylglutaryl-CoA <=> Acetoacetate. (S)-3-Hydroxy-3-methylglutaryl-CoA <=> Acetyl-CoA + Acetoacetate (R01360, EC 4.1.3.4). Catalysed by hydroxymethylglutaryl-CoA lyase: AAT17_10315.
* D-Glyceraldehyde 3-phosphate + Pyruvate <=> 1-Deoxy-D-xylulose 5-phosphate. Pyruvate + D-Glyceraldehyde 3-phosphate <=> 1-Deoxy-D-xylulose 5-phosphate + CO2 (R05636, EC 2.2.1.7). Catalysed by 1-deoxy-D-xylulose-5-phosphate synthase: AAT17_06240.
* Oxaloacetate <=> L-Aspartate. L-Aspartate + 2-Oxoglutarate <=> Oxaloacetate + L-Glutamate (R00355, EC 2.6.1.1). Catalysed by aspartate aminotransferase: AAT17_04205, AAT17_05270.
* N-Acetyl-L-glutamate 5-semialdehyde <=> N-Acetylornithine. N-Acetylornithine + 2-Oxoglutarate <=> N-Acetyl-L-glutamate 5-semialdehyde + L-Glutamate (R02283, EC 2.6.1.11). Catalysed by acetylornithine/N-succinyldiaminopimelate aminotransferase: AAT17_01835.
* Anthraniloyl-CoA <=> 2-Methylquinolin-4-ol. Anthraniloyl-CoA + 2 Malonyl-CoA <=> 2-Methylquinolin-4-ol + 3 CO2 + 3 CoA (R12049, EC 2.3.1.-). Catalysed by acyl carrier protein: AAT17_00980, AAT17_06700.
* Indoleglycerol phosphate <=> Indole. Indoleglycerol phosphate <=> Indole + D-Glyceraldehyde 3-phosphate (R02340, EC 4.2.1.20). Catalysed by tryptophan synthase alpha chain: AAT17_04300; tryptophan synthase beta chain: AAT17_04295.
* Acetate <=> Acetyl-CoA. ATP + Acetate + CoA <=> AMP + Diphosphate + Acetyl-CoA (R00235, EC 6.2.1.1). Catalysed by acetyl-CoA synthetase: AAT17_04335.
* 2-Oxo-3-hydroxy-4-phosphobutanoate <=> O-Phospho-4-hydroxy-L-threonine. O-Phospho-4-hydroxy-L-threonine + 2-Oxoglutarate <=> 2-Oxo-3-hydroxy-4-phosphobutanoate + L-Glutamate (R05085, EC 2.6.1.52). Catalysed by phosphoserine aminotransferase: AAT17_01470.
* 3-Amino-2-oxopropyl phosphate <=> Pyridoxine phosphate. 3-Amino-2-oxopropyl phosphate + 1-Deoxy-D-xylulose 5-phosphate <=> Pyridoxine phosphate + Orthophosphate + 2 H2O (R05838, EC 2.6.99.2). Catalysed by pyridoxine 5-phosphate synthase: AAT17_08525.
* Pyridoxine phosphate <=> Pyridoxal phosphate. Pyridoxine phosphate + Oxygen <=> Hydrogen peroxide + Pyridoxal phosphate (R00278, EC 1.4.3.5). Catalysed by pyridoxamine 5'-phosphate oxidase: AAT17_03525, AAT17_11030, AAT17_12650.
* IMP <=> Inosine. IMP + H2O <=> Inosine + Orthophosphate (R01126, EC 3.1.3.5). Catalysed by 5'-nucleotidase: AAT17_11755; 5'/3'-nucleotidase: AAT17_09385.
* AMP <=> Adenosine. AMP + H2O <=> Adenosine + Orthophosphate (R00183, EC 3.1.3.5). Catalysed by 5'-nucleotidase: AAT17_11755; 5'/3'-nucleotidase: AAT17_09385.
* Inosine <=> Hypoxanthine. Inosine + Orthophosphate <=> Hypoxanthine + alpha-D-Ribose 1-phosphate (R01863, EC 2.4.2.1). Catalysed by purine-nucleoside phosphorylase: AAT17_08980.
* Thiamin monophosphate <=> Thiamine. Thiamin monophosphate + H2O <=> Thiamine + Orthophosphate (R02135, EC 3.1.3.100). Catalysed by ribosome biogenesis GTPase / thiamine phosphate phosphatase: AAT17_09015.
* UDP-N-acetyl-alpha-D-glucosamine <=> UDP-2-acetamido-2,6-dideoxy-beta-L-arabino-hexos-4-ulose. UDP-N-acetyl-alpha-D-glucosamine <=> UDP-2-acetamido-2,6-dideoxy-beta-L-arabino-hexos-4-ulose + H2O (R09697, EC 4.2.1.115). Catalysed by UDP-N-acetylglucosamine 4,6-dehydratase: AAT17_01945.
* 2-trans,6-trans-Farnesal <=> Farnesoic acid. 2-trans,6-trans-Farnesal + NAD+ + H2O <=> Farnesoic acid + NADH + H+ (R08146, EC 1.2.1.3). Catalysed by aldehyde dehydrogenase (NAD+): AAT17_00485, AAT17_04780.
* ADP-glucose <=> Amylose. ADP-glucose + Amylose <=> ADP + Amylose (R02421, EC 2.4.1.21). Catalysed by starch synthase: AAT17_06880.
* (Gal)1 (GlcNAc)2 (S)1 <=> (Gal)1 (GlcNAc)1 (S)1. G13074 + H2O <=> G01391 + N-Acetyl-D-glucosamine (R07809, EC 3.2.1.52). Catalysed by hexosaminidase: AAT17_11740.
* (Gal)1 (GlcNAc)2 (S)2 <=> (Gal)1 (GlcNAc)1 (S)1. G13073 + H2O <=> G01391 + N-Acetyl-D-glucosamine 6-sulfate (R07810, EC 3.2.1.52). Catalysed by hexosaminidase: AAT17_11740.
* 7,8-Dihydroneopterin 3'-triphosphate <=> 6-Pyruvoyltetrahydropterin. 7,8-Dihydroneopterin 3'-triphosphate <=> 6-Pyruvoyltetrahydropterin + Triphosphate (R04286, EC 4.2.3.12). Catalysed by 6-pyruvoyltetrahydropterin/6-carboxytetrahydropterin synthase: AAT17_07135, AAT17_09665.
* L-Serine <=> O-Acetyl-L-serine. L-Serine + Acetyl-CoA <=> O-Acetyl-L-serine + CoA (R00586, EC 2.3.1.30). Catalysed by serine O-acetyltransferase: AAT17_10890.
* L-Tyrosine <=> Tyramine. L-Tyrosine <=> Tyramine + CO2 (R00736, EC 4.1.1.25). Catalysed by tyrosine decarboxylase / aspartate 1-decarboxylase: AAT17_11255.
* Ammonia <=> L-Glutamine. ATP + L-Glutamate + Ammonia <=> ADP + Orthophosphate + L-Glutamine (R00253, EC 6.3.1.2). Catalysed by glutamine synthetase: AAT17_03750.
* 2,4-Bis(acetamido)-2,4,6-trideoxy-beta-L-altropyranose <=> Pseudaminic acid. 2,4-Bis(acetamido)-2,4,6-trideoxy-beta-L-altropyranose + Phosphoenolpyruvate + H2O <=> Pseudaminic acid + Orthophosphate (R09841, EC 2.5.1.97). Catalysed by pseudaminic acid synthase: AAT17_01915.
* (2R)-3-Sulfolactate <=> 3-Sulfopyruvate. (2R)-3-Sulfolactate + NAD+ <=> 3-Sulfopyruvate + NADH + H+ (R07136, EC 1.1.1.37). Catalysed by malate dehydrogenase: AAT17_09980.
* L-Serine <=> Pyruvate. L-Serine <=> Pyruvate + Ammonia (R00220, EC 4.3.1.17). Catalysed by L-serine dehydratase: AAT17_00505.
* 3-Aminopropanal <=> beta-Alanine. 3-Aminopropanal + NAD+ + H2O <=> beta-Alanine + NADH + H+ (R00904, EC 1.2.1.3). Catalysed by aldehyde dehydrogenase (NAD+): AAT17_00485, AAT17_04780.
* 8-Amino-7-(carboxyamino)nonanoate <=> Dethiobiotin. 8-Amino-7-(carboxyamino)nonanoate + ATP <=> Dethiobiotin + ADP + Orthophosphate (R12934, EC 6.3.3.3). Catalysed by dethiobiotin synthetase: AAT17_07150.
* L-Histidine <=> Hercynine. L-Histidine + 3 S-Adenosyl-L-methionine + H+ <=> Hercynine + 3 S-Adenosyl-L-homocysteine (R01169, EC 2.1.1.44). Catalysed by L-histidine Nalpha-methyltransferase: AAT17_05470.
* UDP-2-acetamido-2-deoxy-alpha-D-ribo-hex-3-uluronate <=> UDP-2-acetamido-3-amino-2,3-dideoxy-alpha-D-glucuronate. UDP-2-acetamido-2-deoxy-alpha-D-ribo-hex-3-uluronate + L-Glutamate <=> UDP-2-acetamido-3-amino-2,3-dideoxy-alpha-D-glucuronate + 2-Oxoglutarate (R10141, EC 2.6.1.98). Catalysed by UDP-2-acetamido-2-deoxy-ribo-hexuluronate aminotransferase: AAT17_06550.
* L-Arginine <=> Agmatine. L-Arginine <=> Agmatine + CO2 (R00566, EC 4.1.1.19). Catalysed by arginine decarboxylase: AAT17_04640.
* N4-Acetylaminobutanal <=> 4-Acetamidobutanoate. N4-Acetylaminobutanal + NAD+ + H2O <=> 4-Acetamidobutanoate + NADH + H+ (R05050, EC 1.2.1.3). Catalysed by aldehyde dehydrogenase (NAD+): AAT17_00485, AAT17_04780.
* (S)-Malate <=> Pyruvate + CO2. (S)-Malate + NADP+ <=> Pyruvate + CO2 + NADPH + H+ (R00216, EC 1.1.1.40). Catalysed by malate dehydrogenase (oxaloacetate-decarboxylating)(NADP+): AAT17_08860.
* Sulfite <=> Hydrogen sulfide. Hydrogen sulfide + 3 NADP+ + 3 H2O <=> Sulfite + 3 NADPH + 3 H+ (R00858, EC 1.8.1.2). Catalysed by sulfite reductase (NADPH) flavoprotein alpha-component: AAT17_11385.
* UDP-alpha-D-galactose <=> UDP-glucose. UDP-glucose <=> UDP-alpha-D-galactose (R00291, EC 5.1.3.2). Catalysed by UDP-glucose 4-epimerase: AAT17_05095.
* 1-Acyl-sn-glycerol 3-phosphate <=> Phosphatidate. Phosphatidate + CoA <=> 1-Acyl-sn-glycerol 3-phosphate + Acyl-CoA (R02241, EC 2.3.1.51). Catalysed by 1-acyl-sn-glycerol-3-phosphate acyltransferase: AAT17_07875, AAT17_08600.
* 2,5-Dioxopentanoate <=> 2-Oxoglutarate. 2,5-Dioxopentanoate + NADP+ + H2O <=> 2-Oxoglutarate + NADPH + H+ (R00264, EC 1.2.1.3). Catalysed by aldehyde dehydrogenase (NAD+): AAT17_00485, AAT17_04780.
* Canthaxanthin <=> Phoenicoxanthin. Canthaxanthin + 2 Reduced ferredoxin + H+ + Oxygen <=> Phoenicoxanthin + 2 Oxidized ferredoxin + H2O (R07568, EC 1.14.15.24). Catalysed by beta-carotene 3-hydroxylase: AAT17_12190.
* Phoenicoxanthin <=> Astaxanthin. Phoenicoxanthin + 2 Reduced ferredoxin + H+ + Oxygen <=> Astaxanthin + 2 Oxidized ferredoxin + H2O (R07572, EC 1.14.15.24). Catalysed by beta-carotene 3-hydroxylase: AAT17_12190.
* 1,6-Anhydro-N-acetyl-beta-muramate <=> N-Acetylmuramic acid 6-phosphate. ATP + 1,6-Anhydro-N-acetyl-beta-muramate + H2O <=> ADP + N-Acetylmuramic acid 6-phosphate (R12755, EC 2.7.1.170). Catalysed by anhydro-N-acetylmuramic acid kinase: AAT17_05085.
* Phenylpyruvate <=> L-Phenylalanine. L-Phenylalanine + 2-Oxoglutarate <=> Phenylpyruvate + L-Glutamate (R00694, EC 2.6.1.1, 2.6.1.9). Catalysed by aspartate aminotransferase: AAT17_04205, AAT17_05270; histidinol-phosphate aminotransferase: AAT17_04350.
* Succinate semialdehyde <=> Succinate. Succinate semialdehyde + NAD+ + H2O <=> Succinate + NADH + H+ (R00713, EC 1.2.1.16). Catalysed by succinate-semialdehyde dehydrogenase / glutarate-semialdehyde dehydrogenase: AAT17_01255.
* Succinate semialdehyde <=> Succinate. Succinate semialdehyde + NADP+ + H2O <=> Succinate + NADPH + H+ (R00714, EC 1.2.1.16, 1.2.1.79). Catalysed by succinate-semialdehyde dehydrogenase / glutarate-semialdehyde dehydrogenase: AAT17_01255.
* alpha-D-Glucose 6-phosphate <=> D-Glucose 1-phosphate. D-Glucose 1-phosphate <=> alpha-D-Glucose 6-phosphate (R00959, EC 5.4.2.2). Catalysed by phosphoglucomutase: AAT17_02890.
* L-Glutamate 5-semialdehyde <=> L-Glutamate. L-Glutamate 5-semialdehyde + NADP+ + H2O <=> L-Glutamate + NADPH + H+ (R13148, EC 1.2.1.88). Catalysed by 1-pyrroline-5-carboxylate dehydrogenase: AAT17_05245.
* gamma-L-Glutamyl-L-cysteine <=> Glutathione. ATP + gamma-L-Glutamyl-L-cysteine + Glycine <=> ADP + Orthophosphate + Glutathione (R00497, EC 6.3.2.3). Catalysed by glutathione synthase: AAT17_00915.
* D-Glucose 1-phosphate <=> D-Glucose 6-phosphate (R08639, EC 5.4.2.2). Catalysed by phosphoglucomutase: AAT17_02890.
* Hexadecanoic acid <=> Palmitoyl-CoA. ATP + Hexadecanoic acid + CoA <=> AMP + Palmitoyl-CoA + Diphosphate (R01280, EC 6.2.1.3). Catalysed by long-chain-fatty-acid---CoA ligase: AAT17_01105.
* D-Ribose 5-phosphate <=> 5-Phospho-alpha-D-ribose 1-diphosphate. ATP + D-Ribose 5-phosphate <=> AMP + 5-Phospho-alpha-D-ribose 1-diphosphate (R01049, EC 2.7.6.1). Catalysed by ribose-phosphate pyrophosphokinase: AAT17_05770.
* 2-Oxoadipate <=> Glutaryl-CoA. 2-Oxoadipate + CoA + NAD+ <=> Glutaryl-CoA + CO2 + NADH + H+ (R01933, EC 1.2.1.-). Catalysed by dihydrolipoyl dehydrogenase: AAT17_02005, AAT17_10295; 2-oxoglutarate dehydrogenase E2 component (dihydrolipoamide succinyltransferase): AAT17_06405, AAT17_09875, AAT17_10555.
* Malonyl-[acyl-carrier protein] + Hexadecanoyl-[acp] <=> 3-Oxostearoyl-[acp]. Hexadecanoyl-[acp] + Malonyl-[acyl-carrier protein] <=> 3-Oxostearoyl-[acp] + Acyl-carrier protein + CO2 (R07762, EC 2.3.1.179, 2.3.1.41). Catalysed by 3-oxoacyl-[acyl-carrier-protein] synthase I: AAT17_00985; 3-oxoacyl-[acyl-carrier-protein] synthase II: AAT17_06705.
* 3-Oxostearoyl-[acp] <=> (3R)-3-Hydroxyoctadecanoyl-[acyl-carrier protein]. 3-Oxostearoyl-[acp] + NADPH + H+ <=> (3R)-3-Hydroxyoctadecanoyl-[acyl-carrier protein] + NADP+ (R07763, EC 1.1.1.100). Catalysed by 3-oxoacyl-[acyl-carrier protein] reductase: AAT17_00130, AAT17_02795, AAT17_09485.
* (3R)-3-Hydroxyoctadecanoyl-[acyl-carrier protein] <=> (2E)-Octadecenoyl-[acp]. (3R)-3-Hydroxyoctadecanoyl-[acyl-carrier protein] <=> (2E)-Octadecenoyl-[acp] + H2O (R07764, EC 2.3.1.-, 4.2.1.-). Catalysed by 3-hydroxyacyl-[acyl-carrier-protein] dehydratase: AAT17_00995.
* (2E)-Octadecenoyl-[acp] <=> Octadecanoyl-[acyl-carrier protein]. (2E)-Octadecenoyl-[acp] + NADH + H+ <=> Octadecanoyl-[acyl-carrier protein] + NAD+ (R07765, EC 1.3.1.9). Catalysed by enoyl-[acyl-carrier protein] reductase I: AAT17_11800; enoyl-[acyl-carrier protein] reductase II: AAT17_12055.
* Links beta-Carotene and Zeaxanthin. beta-Carotene + 4 Reduced ferredoxin + 2 H+ + 2 Oxygen <=> Zeaxanthin + 4 Oxidized ferredoxin + 2 H2O (R09747, EC 1.14.15.24). Catalysed by beta-carotene 3-hydroxylase: AAT17_12190.
* CoA <=> Acyl-carrier protein. CoA + Apo-[acyl-carrier protein] <=> Adenosine 3',5'-bisphosphate + Acyl-carrier protein (R01625, EC 2.7.8.-). Catalysed by 4'-phosphopantetheinyl transferase: AAT17_07780.
* Acyl-carrier protein <=> Pantetheine 4'-phosphate. Acyl-carrier protein + H2O <=> Pantetheine 4'-phosphate + Apo-[acyl-carrier protein] (R01623, EC 3.1.4.14). Catalysed by acyl carrier protein phosphodiesterase: AAT17_01400.
